Valine, leucine and isoleucine degradation in an organism or community that the file does not name
Subsystem of target_model_Cluster09_nrps_t1pks (kaist-sbml/gem), a genome-scale metabolic model of an organism or community that the file does not name. It holds 4 reactions and 7 genes.

- trans-2-Methylbut-2-enoyl-CoA + H2O <-> (S)-3-Hydroxy-2-methylbutyryl-CoA in the cytoplasm. (2S,3S)-3-Hydroxy-2-methylbutanoyl-CoA hydro-liase, encoded by SAP1_RS07250 or SAP1_RS12150 or SAP1_RS37175 or SAP1_RS06730 or SAP1_RS32015 or SAP1_RS04095.
- H2O + 2-Methylprop-2-enoyl-CoA <-> (S)-3-Hydroxyisobutyryl-CoA in the cytoplasm. (S)-3-Hydroxyisobutyryl-CoA hydro-lyase, encoded by SAP1_RS07250 or SAP1_RS12150 or SAP1_RS37175 or SAP1_RS06730 or SAP1_RS32015 or SAP1_RS04095.
- 3-Methylbut-2-enoyl-CoA + H2O <-> 3-Hydroxyisovaleryl-CoA in the cytoplasm. 3-hydroxyisovaleryl-CoA hydro-lyase, encoded by SAP1_RS07250 or SAP1_RS12150 or SAP1_RS37175 or SAP1_RS06730 or SAP1_RS32015 or SAP1_RS04095.
- CoA + 2-Methyl-3-acetoacetyl-CoA <-> Acetyl-CoA + Propanoyl-CoA in the cytoplasm. acetyl-CoA:propanoyl-CoA 2-C-acetyltransferase;, encoded by SAP1_RS06715.